One subsystem of AGORA2 Escherichia coli 96 0428, a genome-scale metabolic model of Escherichia coli 96 0428, version 2.01: 5 reactions and 3 genes.

1. salicylate,NADH:oxygen oxidoreductase, EC 1.14.13.1
   4-Hydroxymethylsalicylate + 2 H+ + NADH + O2 → 4-Hydroxymethylcatechol + CO2 + H2O + NAD+  (cytosol)
   Genes: WP_000170147.1

2. salicylate,NADH:oxygen oxidoreductase, EC 1.14.13.1
   2 H+ + m-Cresotic acid + NADH + O2 → 4-Methylcatechol + CO2 + H2O + NAD+  (cytosol)
   Genes: WP_000170147.1

3. Spore photoproduct lyase (EC 4.1.99.-)
   2-Methylnaphthalene + Fumarate → Naphthyl-2-methyl-succinic acid  (cytosol)
   Genes: WP_001076997.1

4. Acetyl-CoA:acetoacetyl-CoA transferase, alpha subunit (EC 2.8.3.8), EC 2.8.3.-
   Naphthyl-2-methyl-succinic acid + Succinyl-CoA ⇌ Naphthyl-2-methyl-succinyl-CoA + Succinate  (cytosol)
   Genes: BE38_RS13445 and BE38_RS13445

5. salicylate,NADH:oxygen oxidoreductase, EC 1.14.13.1
   3-Methylsalicylate + 2 H+ + NADH + O2 → 3-Methylcatechol + CO2 + H2O + NAD+  (cytosol)
   Genes: WP_000170147.1

Genes: WP_000170147.1, WP_001076997.1, BE38_RS13445

Subsystem: Naphthalene degradation